Glutamate metabolism in an organism or community that the file does not name
Subsystem of SRR9220403.asm1 (Gibbons-Lab/2021_microbiome_course_data), a genome-scale metabolic model of an organism or community that the file does not name. It holds 9 reactions and 21 genes.
The model file names no subsystems; reactions are grouped by the subsystem or pathway that their identifiers have in BiGG, VMH, KEGG or MetaCyc, so a group may be only a fragment of its pathway.

1. Glutaminase, EC 1.4.1.13, 1.4.7.1, 3.5.1.2, 3.5.1.38, 4.3.3.6, 6.3.4.2, 6.3.5.2, 6.3.5.4, 6.3.5.5
   L-Glutamine + H2O => L-Glutamate + Ammonium  (periplasm)
   Genes: k141_103_76 or k141_372_16
   Rhea 15889, 15890; KEGG R00256; MetaNetX MNXR100030

2. UDP N acetylglucosamine diphosphorylase, EC 2.7.7.23
   N-Acetyl-D-glucosamine 1-phosphate + H+ + UTP <=> Diphosphate + UDP-N-acetyl-D-galactosamine  (cytosol)
   Genes: k141_683_17
   MetaNetX MNXR105047

3. Glutamine synthetase, EC 6.3.1.2
   ATP + L-Glutamate + Ammonium => ADP + L-Glutamine + H+ + Phosphate  (cytosol)
   Genes: k141_708_29 or k141_761_48
   Rhea 16169, 16170; KEGG R00253; MetaNetX MNXR100024

4. Glutaminase, EC 1.4.1.13, 1.4.7.1, 3.5.1.2, 3.5.1.38, 4.3.3.6, 6.3.4.2, 6.3.5.2, 6.3.5.4, 6.3.5.5
   L-Glutamine + H2O => L-Glutamate + Ammonium  (cytosol)
   Genes: k141_103_120 or k141_200_18 or k141_200_60 or k141_282_32 or k141_372_16 or k141_39_15 or k141_878_78 or k141_878_79
   Rhea 15889, 15890; KEGG R00256; MetaNetX MNXR100030

5. Glutamate Decarboxylase, EC 4.1.1.15
   L-Glutamate + H+ => 4-Aminobutanoate + CO2  (cytosol)
   Genes: k141_372_35 or k141_417_5 or k141_529_1
   Rhea 17785, 17786; KEGG R00261; MetaNetX MNXR95942

6. Glutamate dehydrogenase  NAD, EC 1.4.1.2, 1.4.1.3, 1.4.1.4
   L-Glutamate + H2O + NAD+ <=> 2-Oxoglutarate + H+ + NADH + Ammonium  (cytosol)
   Genes: k141_103_71
   Rhea 15133, 15134; KEGG R00243; MetaNetX MNXR100085

7. Glutamate dehydrogenase (NADP), EC 1.4.1.13, 1.4.1.3, 1.4.1.4
   L-Glutamate + H2O + NADP+ <=> 2-Oxoglutarate + H+ + NADPH + Ammonium  (cytosol)
   Genes: k141_103_71 or (k141_243_10 and k141_243_11)
   Rhea 11612, 11613; KEGG R00248; MetaNetX MNXR100086

8. Glutamate synthase  NADH2, EC 1.4.1.14
   2-Oxoglutarate + L-Glutamine + H+ + NADH => 2 L-Glutamate + NAD+  (cytosol)
   Genes: k141_200_60 or k141_243_11 or k141_822_60 or (k141_243_10 and k141_243_11) or (k141_229_52 and k141_243_11 and k141_557_28)
   Rhea 13753, 13754; KEGG R00093; MetaNetX MNXR100289

9. Glutamate synthase (NADPH), EC 1.4.1.13
   2-Oxoglutarate + L-Glutamine + H+ + NADPH => 2 L-Glutamate + NADP+  (cytosol)
   Genes: k141_200_60 or k141_243_10 or k141_243_11 or k141_822_60 or (k141_243_10 and k141_243_11)
   Rhea 15501, 15502; KEGG R00114; MetaNetX MNXR100291

Genes: k141_708_29, k141_761_48, k141_372_35, k141_417_5, k141_529_1, k141_103_71, k141_243_10, k141_243_11, k141_103_120, k141_200_18, k141_200_60, k141_282_32, k141_372_16, k141_39_15, k141_878_78, k141_878_79, k141_103_76, k141_822_60, k141_229_52, k141_557_28, k141_683_17